A KEGG organism pathway
Organism: Pandoraea pnomenusa 3kgm (Prokaryotes > Bacteria > Betaproteobacteria > Pandoraea)
The steps and any description are KEGG's general ones. This genome's genes are matched to them by orthology.

Reactions:
- Feruloyl-CoA => 4-Hydroxy-3-methoxyphenyl-beta-hydroxypropanoyl-CoA. Feruloyl-CoA + H2O <=> 4-Hydroxy-3-methoxyphenyl-beta-hydroxypropanoyl-CoA (R05772, EC 4.1.2.61). Catalysed by feruloyl-CoA hydratase/lyase: U875_18600.
- 4-Hydroxy-3-methoxyphenyl-beta-hydroxypropanoyl-CoA <=> 4-Hydroxy-3-methoxy-benzaldehyde + Acetyl-CoA (R05773, EC 4.1.2.61). Catalysed by feruloyl-CoA hydratase/lyase: U875_18600.

This pathway is Biosynthesis of various alkaloids - Pandoraea pnomenusa 3kgm.
KEGG pathway ppk00996
Class: Metabolism > Biosynthesis of other secondary metabolites
